One subsystem of Rhodosporidium toruloides-GEM_v1.3.0 (ranaabarghout/kinGEMs), a genome-scale metabolic model of Rhodotorula toruloides NP11: 18 reactions and 17 genes.
The model file names no subsystems; reactions are grouped by the subsystem or pathway that their identifiers have in BiGG, VMH, KEGG or MetaCyc, so a group may be only a fragment of its pathway.

1. alcohol dehydrogenase (glycerol, NADP), EC 1.1.1.-, 1.1.1.21
   D-glyceraldehyde + H+ + NADPH => glycerol + NADP(+)  (cytoplasm)
   Genes: RHTO_00641 or RHTO_03963 or RHTO_06555
   Rhea 23592; KEGG R01041; MetaNetX MNXR95711
   Note: Included by getModelFromHomology

2. aldehyde dehydrogenase (2-methylbutanol, NADP), EC 1.1.1.-, 1.1.1.2
   2-methylbutanal + H+ + NADPH => 2-methylbutanol + NADP(+)  (cytoplasm)
   Genes: RHTO_00641 or RHTO_01922 or RHTO_01930 or RHTO_03963 or RHTO_06555 or RHTO_07249 or RHTO_07889
   MetaNetX MNXR95717
   Note: Included by getModelFromHomology

3. aldehyde dehydrogenase (2-phenylethanol, NADP), EC 1.1.1.2
   H+ + NADPH + phenylacetaldehyde => 2-phenylethanol + NADP(+)  (cytoplasm)
   Genes: RHTO_01922 or RHTO_01930 or RHTO_07249 or RHTO_07889
   MetaNetX MNXR95723
   Note: Included by getModelFromHomology

4. aldehyde dehydrogenase (isoamyl alcohol, NADP), EC 1.1.1.2
   3-methylbutanal + H+ + NADPH => isoamylol + NADP(+)  (cytoplasm)
   Genes: RHTO_01922 or RHTO_01930 or RHTO_07249 or RHTO_07889
   Rhea 18525; KEGG R05686; MetaNetX MNXR138039
   Note: Included by getModelFromHomology

5. aldehyde dehydrogenase (isobutyl alcohol, NADP), EC 1.1.1.2
   H+ + isobutyraldehyde + NADPH => isobutanol + NADP(+)  (cytoplasm)
   Genes: RHTO_01922 or RHTO_01930 or RHTO_07249 or RHTO_07889
   MetaNetX MNXR95719
   Note: Included by getModelFromHomology

6. arabinose reductase, EC 1.1.1.-, 1.1.1.21
   H+ + L-arabinose + NADPH => L-arabinitol + NADP(+)  (cytoplasm)
   Genes: RHTO_00641 or RHTO_07387
   Rhea 25229; KEGG R01759; MetaNetX MNXR107158
   Note: Manual curation

7. arabinitol 4-dehydrogenase, EC 1.1.1.12
   L-arabinitol + NAD => L-xylulose + H+ + NADH  (cytoplasm)
   Genes: RHTO_01629
   Note: Manual curation

8. L-xylulose reductase, EC 1.1.1.10
   L-xylulose + H+ + NADPH => NADP(+) + xylitol  (cytoplasm)
   Genes: RHTO_00373
   Note: Manual curation

9. xylitol dehydrogenase (D-xyulose-forming), EC 1.1.1.9
   NAD + xylitol => D-xylulose + H+ + NADH  (cytoplasm)
   Genes: RHTO_01970
   Rhea 20433; KEGG R01896; MetaNetX MNXR105262
   Note: Included by getModelFromHomology

10. xylulokinase, EC 2.7.1.17
   ATP + D-xylulose => ADP + D-xylulose 5-phosphate + H+  (cytoplasm)
   Genes: RHTO_04556
   Rhea 10964; KEGG R01639; MetaNetX MNXR105255
   Note: Manual curation

11. D-sorbitol dehydrogenase (D-fructose producing), EC 1.1.1.14
   D-glucitol + NAD => D-fructose + H+ + NADH  (cytoplasm)
   Genes: RHTO_01629 or RHTO_01970
   Rhea 33031; KEGG R00875; MetaNetX MNXR104283;MNXR138822
   Note: Included by getModelFromHomology

12. endopolygalacturonase, EC 3.2.1.15
   H2O + pectin => D-galacturonate  (extracellular)
   Genes: RHTO_03419
   Rhea 14117; MetaNetX MNXR97941;MNXR115901;MNXR125759;MNXR137419
   Note: Included by getModelFromHomology

13. L-lactaldehyde:NADP+ 1-oxidoreductase, EC 1.1.1.-, 1.1.1.21, 1.1.1.265, 1.1.1.283
   H+ + methylglyoxal + NADPH => (S)-lactaldehyde + NADP(+)  (cytoplasm)
   Genes: RHTO_00641 or RHTO_03406 or RHTO_03963
   Rhea 21748; KEGG R02260; MetaNetX MNXR101010
   Note: Included by getModelFromHomology

14. L-sorbitol dehydrogenase (L-sorbose-producing), EC 1.1.1.14
   L-glucitol + NAD => H+ + L-sorbose + NADH  (cytoplasm)
   Genes: RHTO_01970
   MetaNetX MNXR138823
   Note: Included by getModelFromHomology

15. ribulose 5-phosphate 3-epimerase, EC 5.1.3.1
   D-ribulose 5-phosphate => D-xylulose 5-phosphate  (cytoplasm)
   Genes: RHTO_05984
   Rhea 13677; KEGG R01529; MetaNetX MNXR104083
   Note: Included by getModelFromHomology

16. UTP-glucose-1-phosphate uridylyltransferase, EC 2.7.7.9
   D-glucose 1-phosphate + H+ + UTP => diphosphate + UDP-D-glucose  (cytoplasm)
   Genes: RHTO_06551
   Rhea 19889; KEGG R00289; MetaNetX MNXR100022;MNXR140068;MNXR141237
   Note: Included by getModelFromHomology

17. UDP-glucose:NAD+ 6-oxidoreductase, EC 1.1.1.22
   H2O + 2 NAD + UDP-D-glucose => UDP-D-glucuronate + 3 H+ + 2 NADH  (cytoplasm)
   Genes: RHTO_00749
   Rhea 23596; KEGG R00286; MetaNetX MNXR105063;MNXR141783
   Note: Included by getModelFromHomology

18. xylose reductase, EC 1.1.1.-, 1.1.1.21
   D-xylose + H+ + NADPH => NADP(+) + xylitol  (cytoplasm)
   Genes: RHTO_03963
   Rhea 27445; KEGG R01431; MetaNetX MNXR105261;MNXR132632
   Note: Included by getModelFromHomology

Genes: RHTO_00641, RHTO_03963, RHTO_06555, RHTO_01922, RHTO_01930, RHTO_07249, RHTO_07889, RHTO_07387, RHTO_01629, RHTO_01970, RHTO_03419, RHTO_03406, RHTO_05984, RHTO_06551, RHTO_04556, RHTO_00373, RHTO_00749

Subsystem: Pentose and glucuronate interconversions